One subsystem of AGORA2 Dorea formicigenerans ATCC 27755, a genome-scale metabolic model of Dorea formicigenerans ATCC 27755, version 2.01: 7 reactions and 7 genes.

1. 2-dehydro-3-deoxy-6-phosphogalactonate aldolase, EC 4.1.2.21
   2-Dehydro-3-deoxy-D-galactonate 6-phosphate ⇌ Glyceraldehyde 3-phosphate + Pyruvate  (cytosol)
   Genes: g.1356.peg.195
   MetaNetX MNXR55208

2. galactose-6-phosphate isomerase, EC 5.3.1.26
   6-Phospho-D-galactose ⇌ D-Tagatose 6-phosphate  (cytosol)
   Genes: g.1356.peg.23
   MetaNetX MNXR55526

3. b-galactosidase, EC 3.2.1.23
   H2O + Lactose → D-Galactose + D-glucose  (cytosol)
   Genes: (g.1356.peg.2622 or g.1356.peg.1763) or (g.1356.peg.2622 or g.1356.peg.1763)
   MetaNetX MNXR93705

4. Galactokinase, EC 2.7.1.6
   ATP + D-Galactose → ADP + D-galactopyranose 1-phosphate + H+  (cytosol)
   Genes: g.1356.peg.946
   MetaNetX MNXR32659

5. Galactose-1-Phosphate Uridylyltransferase, EC 2.7.7.10, 2.7.7.64
   D-galactopyranose 1-phosphate + H+ + UTP ⇌ Diphosphate + UDP-D-galactose(2-)  (cytosol)
   Genes: g.1356.peg.827
   Rhea 14212; KEGG R00502; MetaNetX MNXR100014

6. UDPglucose 4-Epimerase, EC 5.1.3.2
   UDPglucose ⇌ UDP-D-galactose(2-)  (cytosol)
   Genes: g.1356.peg.2659
   KEGG R00291; MetaNetX MNXR105057

7. UDPglucose-Hexose-1-Phosphate Uridylyltransferase, EC 2.7.7.12
   D-galactopyranose 1-phosphate + UDPglucose ⇌ D-Glucose 1-phosphate + UDP-D-galactose(2-)  (cytosol)
   KEGG R00955; MetaNetX MNXR105090

Subsystem: Galactose metabolism